Bacillota_E_sp_3 (MetabioinfomicsLab/Sanguineti_2025_code): map00625
Organism: an organism or community that the file does not name
25 reactions and 1 gene.

1. 2,5-dioxopentanoate:NADP+ 5-oxidoreductase, EC 1.2.1.3, 1.1.1.70
   H2O + NADP + 2,5-Dioxopentanoate ⇌ 2 H+ + NADPH + 2-Oxoglutarate  (cytosol)
   Genes: mca_mca_bin_173119_contig_106599_1041_2027

2. Acetaldehyde:NAD+ oxidoreductase, EC 1.2.1.3, 1.1.1.70
   H2O + NAD + Acetaldehyde → 2 H+ + NADH + Acetate  (cytosol)
   Genes: mca_mca_bin_173119_contig_106599_1041_2027

3. 3-aminopropanal:NAD+ oxidoreductase, EC 1.2.1.3, 1.1.1.70
   2 H+ + NADH + beta-Alanine ⇌ H2O + NAD + 3-Aminopropanal  (cytosol)
   Genes: mca_mca_bin_173119_contig_106599_1041_2027

4. D-Glyceraldehyde:NAD+ oxidoreductase, EC 1.2.1.3, 1.1.1.70
   H2O + NAD + D-Glyceraldehyde → 2 H+ + NADH + Glycerate  (cytosol)
   Genes: mca_mca_bin_173119_contig_106599_1041_2027

5. 4-Aminobutyraldehyde:NAD+ oxidoreductase, EC 1.2.1.3, 1.1.1.70
   H2O + NADP + 4-Aminobutanal → 2 H+ + NADPH + GABA  (cytosol)
   Genes: mca_mca_bin_173119_contig_106599_1041_2027

6. 4-aminobutanal:NAD+ 1-oxidoreductase, EC 1.2.1.3, 1.1.1.70
   H2O + NAD + 4-Aminobutanal → 2 H+ + NADH + GABA  (cytosol)
   Genes: mca_mca_bin_173119_contig_106599_1041_2027

7. Indole-3-acetaldehyde:NAD+ oxidoreductase, EC 1.2.1.3, 1.1.1.70
   H2O + NAD + Indoleacetaldehyde ⇌ 2 H+ + NADH + Indoleacetate  (cytosol)
   Genes: mca_mca_bin_173119_contig_106599_1041_2027

8. 2-Propyn-1-al:NAD+ oxidoreductase, EC 1.2.1.3, 1.1.1.70
   H2O + NAD + 2-Propyn-1-al ⇌ 2 H+ + NADH + Propynoate  (cytosol)
   Genes: mca_mca_bin_173119_contig_106599_1041_2027

9. D-Glucuronolactone:NAD+ oxidoreductase, EC 1.2.1.3, 1.1.1.70
   2 H2O + NAD + Glucurone → 3 H+ + NADH + D-Glucarate  (cytosol)
   Genes: mca_mca_bin_173119_contig_106599_1041_2027

10. 4-Trimethylammoniobutanal:NAD+ 1-oxidoreductase, EC 1.2.1.3, 1.1.1.70
   H2O + NAD + 4-Trimethylammoniobutanal ⇌ 2 H+ + NADH + gamma-butyrobetaine  (cytosol)
   Genes: mca_mca_bin_173119_contig_106599_1041_2027

11. 3,4-Dihydroxyphenylacetaldehyde:NAD+ oxidoreductase, EC 1.2.1.3, 1.1.1.70
   H2O + NAD + Protocatechuatealdehyde ⇌ 2 H+ + NADH + Homoprotocatechuate  (cytosol)
   Genes: mca_mca_bin_173119_contig_106599_1041_2027

12. (S)-Methylmalonate semialdehyde:NAD+ oxidoreductase, EC 1.2.1.3, 1.1.1.70
   H2O + NAD + 3-Oxo-2-methylpropanoate ⇌ 2 H+ + NADH + Methylmalonate  (cytosol)
   Genes: mca_mca_bin_173119_contig_106599_1041_2027

13. Imidazole acetaldehyde:NAD+ oxidoreductase, EC 1.2.1.3, 1.1.1.70
   H2O + NAD + Imidazole acetaldehyde ⇌ 2 H+ + NADH + 4-Imidazoleacetate  (cytosol)
   Genes: mca_mca_bin_173119_contig_106599_1041_2027

14. 3alpha,7alpha-Dihydroxy-5beta-cholestan-26-al:NAD+ oxidoreductase, EC 1.2.1.3, 1.1.1.70
   H2O + NAD + 3alpha,7alpha-Dihydroxy-5beta-cholestan-26-al ⇌ 2 H+ + NADH + 3alpha,7alpha-Dihydroxy-5beta-cholestanate  (cytosol)
   Genes: mca_mca_bin_173119_contig_106599_1041_2027

15. 3,4-Dihydroxymandelaldehyde:NAD+ oxidoreductase, EC 1.2.1.3, 1.1.1.70
   H2O + NAD + 3,4-Dihydroxymandelaldehyde ⇌ 2 H+ + NADH + Dihydroxymandelic acid  (cytosol)
   Genes: mca_mca_bin_173119_contig_106599_1041_2027

16. 3-Methoxy-4-hydroxyphenylglycolaldehyde:NAD+ oxidoreductase, EC 1.2.1.3, 1.1.1.70
   H2O + NAD + 3-Methoxy-4-hydroxyphenylglycolaldehyde ⇌ 2 H+ + NADH + Vanillylmandelic acid  (cytosol)
   Genes: mca_mca_bin_173119_contig_106599_1041_2027

17. 5-Hydroxyindoleacetaldehyde:NAD+ oxidoreductase, EC 1.2.1.3, 1.1.1.70
   H2O + NAD + 5-Hydroxyindoleacetaldehyde ⇌ 2 H+ + NADH + 5-Hydroxyindoleacetate  (cytosol)
   Genes: mca_mca_bin_173119_contig_106599_1041_2027

18. N4-Acetylaminobutanal:NAD+ oxidoreductase, EC 1.2.1.3, 1.1.1.70
   H2O + NAD + N4-Acetylaminobutanal ⇌ 2 H+ + NADH + 4-Acetamidobutanoate  (cytosol)
   Genes: mca_mca_bin_173119_contig_106599_1041_2027

19. Chloroacetaldehyde:NAD+ oxidoreductase, EC 1.2.1.3, 1.1.1.70
   H2O + NAD + 2-Chloroethanal ⇌ 2 H+ + NADH + Chloroacetic acid  (cytosol)
   Genes: mca_mca_bin_173119_contig_106599_1041_2027

20. Aldehyde:NAD+ oxidoreductase, EC 1.2.1.3, 1.1.1.70
   H2O + NAD + Perillaldehyde ⇌ 2 H+ + NADH + Perillic acid  (cytosol)
   Genes: mca_mca_bin_173119_contig_106599_1041_2027

21. 1-octanal dehydrogenase (NAD+), EC 1.2.1.3, 1.1.1.70
   H2O + NAD + octanal ⇌ 2 H+ + NADH + octanoate  (cytosol)
   Genes: mca_mca_bin_173119_contig_106599_1041_2027

22. fatty aldehyde dehydrogenase, EC 1.2.1.3, 1.1.1.70
   H2O + NAD + 1-Octanal ⇌ 2 H+ + NADH + octanoate  (cytosol)
   Genes: mca_mca_bin_173119_contig_106599_1041_2027

23. aldehyde dehydrogenase, putative / antiquitin, putative, EC 1.2.1.3, 1.1.1.70
   H2O + NADP + Acetaldehyde → 2 H+ + NADPH + Acetate  (cytosol)
   Genes: mca_mca_bin_173119_contig_106599_1041_2027

24. 3-Butyn-1-al:NAD+ oxidoreductase, EC 1.2.1.3, 1.1.1.70
   H2O + NAD + 3-Butyn-1-al ⇌ 2 H+ + NADH + 3-Butynoate  (cytosol)
   Genes: mca_mca_bin_173119_contig_106599_1041_2027

25. ALDEHYDE DEHYDROGENASE, EC 1.2.1.3, 1.1.1.70
   H2O + NAD + 2-Oxopropanal → 2 H+ + NADH + Pyruvate  (cytosol)
   Genes: mca_mca_bin_173119_contig_106599_1041_2027